Coprosoma_intestinipullorum_corn_gapFilled_adapted (ParkinsonLab/Chicken_microbiome): guanosine nucleotides degradation III
Organism: an organism or community that the file does not name
3 reactions and 1 gene.

- Phosphate + Deoxyguanosine <=> deoxyribose-1-phosphate + Guanine in the cytosol. Deoxyguanosine:orthophosphate ribosyltransferase (EC 2.4.2.2, 2.4.2.4), encoded by k141_162_2234_990.
- Phosphate + Deoxyuridine <=> Uracil + deoxyribose-1-phosphate in the cytosol. deoxyuridine:orthophosphate 2-deoxy-D-ribosyltransferase (EC 2.4.2.2, 2.4.2.4), encoded by k141_162_2234_990.
- Phosphate + Deoxyinosine <=> deoxyribose-1-phosphate + HYXN in the cytosol. Deoxyinosine:orthophosphate ribosyltransferase (EC 2.4.2.2, 2.4.2.4), encoded by k141_162_2234_990.